AAA027L06Balanced (celawson87/reverseEcology): Common Pathway For Synthesis of Aromatic Compounds (DAHP synthase to chorismate)|Chorismate Synthesis
Organism: an organism or community that the file does not name
4 reactions and 4 genes.

reaction | equation | compartment | EC | gene rule | PMID
rxn01332: Phosphoenolpyruvate:D-erythrose-4-phosphate | H2O + Phosphoenolpyruvate + D-Erythrose4-phosphate → H+ + Phosphate + DAHP | cytoplasm | 2.5.1.54, 4.1.2.15 | unknown genes and kb|g.236160.CDS.604 | -
rxn02212: 2-Dehydro-3-deoxy-D-arabino-heptonate 7-phosphate phosphate-lyase | DAHP → H+ + Phosphate + 5-Dehydroquinate | cytoplasm | 4.2.3.4, 4.6.1.3 | kb|g.236160.CDS.1184 | -
rxn02476: Phosphoenolpyruvate:3-phosphoshikimate | Phosphoenolpyruvate + 3-phosphoshikimate ⇌ H+ + Phosphate + 5-O--1-Carboxyvinyl-3-phosphoshikimate | cytoplasm | 2.5.1.19 | kb|g.236160.CDS.1055 | -
rxn01740: Shikimate:NADP+ 5-oxidoreductase | NADP + Shikimate ⇌ H+ + NADPH + 3-Dehydroshikimate | cytoplasm | 1.1.1.25, 1.1.1.282 | kb|g.236160.CDS.1180 | -

Genes: kb|g.236160.CDS.1184, kb|g.236160.CDS.604, kb|g.236160.CDS.1055, kb|g.236160.CDS.1180